Reactions with no subsystem in Pseudomonas putida KT2440
Subsystem of cdm-no_metals_controlContext_Model (extrevaro/e-merlin), a genome-scale metabolic model of Pseudomonas putida KT2440. It holds 10 reactions and 16 genes.

- 2 Hydrogen peroxide => 2 H2O + O2 in the periplasm. Catalase  periplasm, encoded by PP_0481 or PP_2887.
- Dihydromonapterin + H+ + NADH => NAD+ + Tetrahydromonapterin in the cytosol. Dihydromonapterin reductase, encoded by PP_2432.
- Acetyl-CoA + Methionine sulfoximine => CoA + H+ + N Acetylmethionine sulfoximine in the cytosol. L Aminoacid acyltransferase, encoded by PP_4846.
- Acetyl-CoA + L Phosphinothricin => CoA + H+ + N Acetylphosphinothricin in the cytosol. L Phosphinothricin N acyltransferase, encoded by PP_1924.
- Ethanol + Pyrroloquinoline-quinone => Acetaldehyde + Reduced pyrroloquinoline-quinone in the periplasm. Alcohol dehydrogenase  forward rxn  ethanol   acetaldehyde, encoded by PP_2674.
- Protein disulfide isomerase II (oxidized) + 2 Reduced glutathione => Protein disulfide isomerase II (reduced) + Oxidized glutathione in the periplasm. DsbC:glutathione thiotransferase, encoded by PP_1469.
- Fused thiol:disulfide interchange protein (oxidized) + Reduced thioredoxin => Fused thiol:disulfide interchange protein (reduced) + Oxidized thioredoxin in the cytosol. DsbD reductase, encoded by (PP_0510 and PP_0561) or (PP_0510 and PP_4235) or (PP_0561 and PP_5069) or (PP_0561 and PP_5215) or (PP_4235 and PP_5069) or (PP_4235 and PP_5215).
- Periplasmic disulfide isomerase/thiol-disulphide oxidase (oxidized) + 2 Reduced glutathione => Periplasmic disulfide isomerase/thiol-disulphide oxidase (reduced) + Oxidized glutathione in the periplasm. DsbG:glutathione thiotransferase, encoded by PP_4237.
- Glutaredoxin (oxidized) + 2 Reduced glutathione => Glutaredoxin (reduced) + Oxidized glutathione in the cytosol. Glutaredoxin reductase (EC 1.8.4.2), encoded by PP_2958 or PP_5054.
- 3'-Phosphoadenylylselenate + Glutaredoxin (reduced) => 2 H+ + Glutaredoxin (oxidized) + Adenosine 3',5'-bisphosphate + Selenite in the cytosol. Phosphoadenylyl selenate reductase  glutaredoxin, encoded by (PP_2328 and PP_2958) or (PP_2328 and PP_5054).